A KEGG organism pathway
Organism: Escherichia coli O157:H7 Sakai (EHEC) (Prokaryotes > Bacteria > Enterobacteria > Escherichia)
Genes are placed on KEGG's reference pathway by orthology. The organism may not use every step.

## Reactions
* L-Arginine <=> D-Arginine (R00567, EC 5.1.1.10). Catalysed by amino-acid racemase: ygeA (ECs_3697).
* L-Alanine <=> D-Alanine (R00401, EC 5.1.1.1). Catalysed by alanine racemase: dadX (ECs_1685), alr (ECs_5035).
* D-Alanine => D-Alanyl-D-alanine. ATP + 2 D-Alanine <=> ADP + Orthophosphate + D-Alanyl-D-alanine (R01150, EC 6.3.2.4). Catalysed by D-alanine-D-alanine ligase: ddlB (ECs_0096), ddlA (ECs_0431).
* L-Glutamine <=> D-Glutamine (R00579, EC 5.1.1.10). Catalysed by amino-acid racemase: ygeA.
* D-Glutamine => D-Glutamate. D-Glutamine + H2O <=> D-Glutamate + Ammonia (R01579, EC 3.5.1.2). Catalysed by glutaminase: glsA (ECs_0538), glsB (ECs_2131).
* D-Glutamate => UDP-N-acetylmuramoyl-L-alanyl-D-glutamate. ATP + UDP-N-acetylmuramoyl-L-alanine + D-Glutamate <=> ADP + Orthophosphate + UDP-N-acetylmuramoyl-L-alanyl-D-glutamate (R02783, EC 6.3.2.9). Catalysed by UDP-N-acetylmuramoylalanine--D-glutamate ligase: murD (ECs_0092).
* N-Acetyl-D-glutamate <=> N-Acetyl-L-glutamate (R13097, EC 5.1.1.25). Catalysed by L-Ala-D/L-Glu epimerase / N-acetyl-D-glutamate racemase: ycjG (ECs_1904).
* L-Glutamate <=> D-Glutamate (R00260, EC 5.1.1.3). Catalysed by glutamate racemase: murI (ECs_4898).
* L-Serine <=> D-Serine (R00589, EC 5.1.1.10). Catalysed by amino-acid racemase: ygeA.
* D-Serine <=> Pyruvate. D-Serine <=> Pyruvate + Ammonia (R00221, EC 4.3.1.18). Catalysed by D-serine dehydratase: dsdA (ECs_3245).
* L-Ornithine <=> D-Ornithine (R00672, EC 5.1.1.10). Catalysed by amino-acid racemase: ygeA.
* D-Phenylalanine => Phenylpyruvate. D-Phenylalanine + H2O + Quinone <=> Phenylpyruvate + Ammonia + Hydroquinone (R01374, EC 1.4.5.1). Catalysed by D-amino-acid dehydrogenase: dadA (ECs_1684).
* L-Cysteine <=> D-Cysteine (R00903, EC 5.1.1.10). Catalysed by amino-acid racemase: ygeA.
* LL-2,6-Diaminoheptanedioate <=> meso-2,6-Diaminoheptanedioate (R02735, EC 5.1.1.7). Catalysed by diaminopimelate epimerase: dapF (ECs_4739).
* meso-2,6-Diaminoheptanedioate => L-Lysine. meso-2,6-Diaminoheptanedioate <=> L-Lysine + CO2 (R00451, EC 4.1.1.20). Catalysed by diaminopimelate decarboxylase: lysA (ECs_3695).
* L-Lysine <=> D-Lysine (R00460, EC 5.1.1.10). Catalysed by amino-acid racemase: ygeA.

## Compounds on the reference map, across all species
Pyruvate; L-Glutamate; 2-Oxoglutarate; Oxaloacetate; Glycine; L-Alanine; L-Lysine; L-Aspartate; L-Arginine; L-Glutamine; L-Serine; L-Methionine; L-Ornithine; L-Phenylalanine; Acetaldehyde; L-Cysteine; D-Alanine; Putrescine; L-Histidine; L-Proline; Phenylpyruvate; L-Threonine; D-Glutamate; D-Aspartate; 5-Aminopentanoate; 2,5-Dioxopentanoate; D-Ornithine; N-Acetyl-L-glutamate; LL-2,6-Diaminoheptanedioate; meso-2,6-Diaminoheptanedioate; UDP-N-acetylmuramoyl-L-alanyl-D-glutamate; D-Lysine; D-Serine; D-Proline; D-Arginine; D-Cysteine; D-Glutamine; D-Threonine; D-Methionine; D-Alanyl-D-alanine; 5-Amino-2-oxopentanoic acid; Hydroxyproline; 4-Methylthio-2-oxobutanoic acid; Bacitracin; Cadaverine; D-Lombricine; 5-Oxo-D-proline; D-Phenylalanine; N-Phospho-D-lombricine; 6-Amino-2-oxohexanoate; 2-Amino-4-oxopentanoic acid; cis-4-Hydroxy-D-proline; 1-Pyrroline-2-carboxylate; 5-Guanidino-2-oxopentanoate; 5-D-Glutamyl-D-glutamyl-peptide; (2R,4S)-2,4-Diaminopentanoate; O-D-Alanyl-poly(ribitol phosphate); 1-Pyrroline-4-hydroxy-2-carboxylate; D-Alanyl-alanyl-poly(glycerolphosphate); (2R,5S)-2,5-Diaminohexanoate; N-Acetyl-D-phenylalanine; 2-Amino-5-oxohexanoate; Linatine; 2-Oxo-4-hydroxy-5-aminovalerate; Pyrrole-2-carboxylate; D-Histidine; Staphylopine; (2S)-2-Amino-4-{[(1R)-1-carboxy-2-(1H-imidazol-4-yl)ethyl]amino}butanoate; N-Acetyl-D-glutamate

Name of this pathway: D-Amino acid metabolism - Escherichia coli O157:H7 Sakai (EHEC)
KEGG pathway ecs00470
Class: Metabolism > Metabolism of other amino acids

## Related pathways
* Glycolysis / Gluconeogenesis; Citrate cycle (TCA cycle); Alanine, aspartate and glutamate metabolism; Glycine, serine and threonine metabolism; Cysteine and methionine metabolism; Lysine biosynthesis; Lysine degradation; Arginine and proline metabolism; Histidine metabolism; Phenylalanine metabolism; Peptidoglycan biosynthesis; Pyruvate metabolism
